Cardiolipin Biosynthesis CL(15:0/a-17:0/a-21:0/i-21:0) (SMP0222730, PW224423)

Organism: Homo sapiens
Category: Metabolite Pathway / Metabolic

Summary
Cardiolipin (CL) is an important component of the inner mitochondrial membrane where it constitutes about 20% of the total lipid composition. It is essential for the optimal function of numerous enzymes that are involved in mitochondrial energy metabolism (Wikipedia). Cardiolipin biosynthesis occurs mainly in the mitochondria, but there also exists an alternative synthesis route for CDP-diacylglycerol that takes place in the endoplasmic reticulum. This second route may supplement this pathway. All membrane-localized enzymes are coloured dark green in the image. First, dihydroxyacetone phosphate (or glycerone phosphate) from glycolysis is used by the cytosolic enzyme glycerol-3-phosphate dehydrogenase [NAD(+)] to synthesize sn-glycerol 3-phosphate. Second, the mitochondrial outer membrane enzyme glycerol-3-phosphate acyltransferase esterifies an acyl-group to the sn-1 position of sn-glycerol 3-phosphate to form 1-acyl-sn-glycerol 3-phosphate (lysophosphatidic acid or LPA). Third, the enzyme 1-acyl-sn-glycerol-3-phosphate acyltransferase converts LPA into phosphatidic acid (PA or 1,2-diacyl-sn-glycerol 3-phosphate) by esterifying an acyl-group to the sn-2 position of the glycerol backbone. PA is then transferred to the inner mitochondrial membrane to continue cardiolipin synthesis. Fourth, magnesium-dependent phosphatidate cytidylyltransferase catalyzes the conversion of PA into CDP-diacylglycerol. Fifth, CDP-diacylglycerol--glycerol-3-phosphate 3-phosphatidyltransferase synthesizes phosphatidylglycerophosphate (PGP). Sixth, phosphatidylglycerophosphatase and protein-tyrosine phosphatase dephosphorylates PGP to form phosphatidylglycerol (PG). Last, cardiolipin synthase catalyzes the synthesis of cardiolipin by transferring a phosphatidyl group from a second CDP-diacylglycerol to PG. It requires a divalent metal cation cofactor.

Reactions among these elements
1. Dihydroxyacetone phosphate + NADH => Glycerol 3-phosphate + NAD; catalyst: Glycerol-3-phosphate dehydrogenase [NAD(+)], cytoplasmic (GPD1)
2. CDP-DG(15:0/15:0) + Glycerol 3-phosphate => PGP(15:0/15:0) + Cytidine monophosphate; catalyst: CDP-diacylglycerol--glycerol-3-phosphate 3-phosphatidyltransferase, mitochondrial

Proteins
Glycerol-3-phosphate dehydrogenase [NAD(+)], cytoplasmic (GPD1, P21695); 1-Acyl-sn-glycerol-3-phosphate acyltransferase epsilon (AGPAT5, Q9NUQ2); Phosphatidate cytidylyltransferase 2 (CDS2, O95674); CDP-diacylglycerol--glycerol-3-phosphate 3-phosphatidyltransferase, mitochondrial (PGS1, Q32NB8); Phosphatidylglycerophosphatase and protein-tyrosine phosphatase 1 (PTPMT1, Q8WUK0); Cardiolipin synthase (CRLS1, Q9UJA2); Glycerol-3-phosphate acyltransferase

Genes in the diagram
GPAM

Metabolites
CDP-DG(15:0/15:0); Coenzyme A; Cytidine monophosphate; Cytidine triphosphate; Dihydroxyacetone phosphate; Glycerol 3-phosphate; Hydrogen Ion; LysoPA(15:0/0:0); NAD; NADH; Oleoyl-CoA; PA(15:0/15:0); PG(16:0/16:0); PGP(15:0/15:0); Phosphate; Pyrophosphate; Tetradecanoyl-CoA ; Water

References
PMID 16678169, PMID 21173190, PMID 22409430, PMID 18238778, PMID 16460752, PMID 24549054, PMID 7772607, PMID 14702039, PMID 17974005